AGORA2 Enterococcus faecium EnGen0323: Fatty acid oxidation
Organism: Enterococcus faecium EnGen0323
3 reactions and 5 genes.

- Water + O-Acylcarnitine ⇌ R total + L-Carnitine + proton in the cytosol. O-Acylcarnitine acylhydrolase, encoded by UKO_RS09575.
- acyl carrier protein + Acetyl-CoA ⇌ Acetyl-ACP + Coenzyme A in the cytosol. Acetyl Coenzyme A Acp Transacylase (EC 2.3.1.38), encoded by UKO_RS05290 and UKO_RS05270. MetaNetX MNXR35617.
- O2 + Palmitoyl-CoA (n-C16:0CoA) + All-trans-Retinol → Retinyl Palmitate + Coenzyme A + Water in the cytosol. Palmitoyl-CoA:retinol O-acyltransferase, encoded by UKO_RS06600 or pta.